# Cardiolipin Biosynthesis CL(8:0/i-13:0/i-13:0/i-13:0) (SMP0432922)

Organism: Mus musculus
Category: Metabolite Pathway / Metabolic

## Description
Cardiolipin (CL) is an important component of the inner mitochondrial membrane where it constitutes about 20% of the total lipid composition. It is essential for the optimal function of numerous enzymes that are involved in mitochondrial energy metabolism (Wikipedia). Cardiolipin biosynthesis occurs mainly in the mitochondria, but there also exists an alternative synthesis route for CDP-diacylglycerol that takes place in the endoplasmic reticulum. This second route may supplement this pathway. All membrane-localized enzymes are coloured dark green in the image. First, dihydroxyacetone phosphate (or glycerone phosphate) from glycolysis is used by the cytosolic enzyme glycerol-3-phosphate dehydrogenase [NAD(+)] to synthesize sn-glycerol 3-phosphate. Second, the mitochondrial outer membrane enzyme glycerol-3-phosphate acyltransferase esterifies an acyl-group to the sn-1 position of sn-glycerol 3-phosphate to form 1-acyl-sn-glycerol 3-phosphate (lysophosphatidic acid or LPA). Third, the enzyme 1-acyl-sn-glycerol-3-phosphate acyltransferase converts LPA into phosphatidic acid (PA or 1,2-diacyl-sn-glycerol 3-phosphate) by esterifying an acyl-group to the sn-2 position of the glycerol backbone. PA is then transferred to the inner mitochondrial membrane to continue cardiolipin synthesis. Fourth, magnesium-dependent phosphatidate cytidylyltransferase catalyzes the conversion of PA into CDP-diacylglycerol. Fifth, CDP-diacylglycerol--glycerol-3-phosphate 3-phosphatidyltransferase synthesizes phosphatidylglycerophosphate (PGP). Sixth, phosphatidylglycerophosphatase and protein-tyrosine phosphatase dephosphorylates PGP to form phosphatidylglycerol (PG). Last, cardiolipin synthase catalyzes the synthesis of cardiolipin by transferring a phosphatidyl group from a second CDP-diacylglycerol to PG. It requires a divalent metal cation cofactor.

## References
PMID 3027100, PMID 3755721, PMID 3015943, PMID 1721057, PMID 16682971, PMID 16141072